One subsystem of Lactobacillus plantarum strain ATCC 8014 (Tjmoutinho/Lactobacillus), a genome-scale metabolic model of Lactiplantibacillus plantarum: 8 reactions and 8 genes.
The model file names no subsystems; reactions are grouped by the subsystem or pathway that their identifiers have in BiGG, VMH, KEGG or MetaCyc, so a group may be only a fragment of its pathway.

reaction | equation | compartment | EC | gene rule | PMID
(R)-Glycerate:NAD+ oxidoreductase | NAD + Glycerate <-> NADH + H+ + Tartronate semialdehyde | cytosol | 1.1.1.60 | 1590_._619_._peg_._2172 or 1590_._619_._peg_._2172 | -
(R)-Glycerate:NADP+ oxidoreductase | NADP + Glycerate <-> NADPH + H+ + Tartronate semialdehyde | cytosol | 1.1.1.60 | 1590_._619_._peg_._2172 or 1590_._619_._peg_._2172 | -
(R,R)-tartrate hydro-lyase (oxaloacetate-forming) | Tartrate -> H2O + Oxaloacetate | cytosol | 4.2.1.32 | 1590_._619_._peg_._952 or 1590_._619_._peg_._953 | -
Glycolate:NADP+ oxidoreductase | NADP + Glycolate <-> NADPH + Glyoxalate + H+ | cytosol | 1.1.1.26, 1.1.1.79 | 1590_._619_._peg_._686 and 1590_._619_._peg_._686 | -
Glycolate:NAD+ oxidoreductase | NAD + Glycolate <-> NADH + Glyoxalate + H+ | cytosol | 1.1.1.26, 1.1.1.29, 1.1.99.14 | (1590_._619_._peg_._686 and 1590_._619_._peg_._686) or 1590_._619_._peg_._686 | -
4-hydroxy-2-oxoglutarate glyoxylate-lyase (pyruvate-forming) | 4-Hydroxy-2-oxoglutarate <-> Pyruvate + Glyoxalate | cytosol | 4.1.3.16, 4.1.3.42 | (1590_._619_._peg_._610 and 1590_._619_._peg_._610) or 1590_._619_._peg_._610 | -
glycine synthase | NAD + Glycine + Tetrahydrofolate <-> NADH + CO2 + NH3 + 5-10-Methylenetetrahydrofolate | cytosol | 1.4.4.2, 1.8.1.4, 2.1.2.10 | 1590_._619_._peg_._2312 | -
hydroxypyruvate carboxy-lyase (glycolaldehyde-forming) | H+ + Hydroxypyruvate <-> CO2 + Glycolaldehyde | cytosol | 4.1.1.40 | 1590_._619_._peg_._2428 or 1590_._619_._peg_._2665 | -

Subsystem: Glyoxylate and dicarboxylate metabolism